Model Exported from COBRA Toolbox (hongzhonglu/yeast_GEM_multi_omics_analysis): Inositol phosphate metabolism
Organism: Saccharomyces cerevisiae S288C
48 reactions and 8 genes.

reaction | equation | compartment | EC | gene rule | PMID
4PP-IP5 depyrophosphorylation to IP6 | 4-diphospho-1D-myo-inositol pentakisphosphate + H2O → H+ + myo-inositol hexakisphosphate + phosphate | cytoplasm | - | VIP1 [YLR410W] or DDP1 [YOR163W] | -
5-diphosphoinositol-1,2,3,4,6-pentakisphosphate diphosphohydrolase | 5-diphospho-1D-myo-inositol pentakisphosphate + H2O → H+ + myo-inositol hexakisphosphate + phosphate | cytoplasm | - | DDP1 [YOR163W] | -
6PP-IP5 depyrophosphorylation to IP6 | 6-diphospho-1D-myo-inositol pentakisphosphate + H2O → H+ + myo-inositol hexakisphosphate + phosphate | cytoplasm | - | VIP1 [YLR410W] or DDP1 [YOR163W] | -
diphosphoinositol-1,3,4,6-tetrakisphosphate diphosphohydrolase | 5,6-bis(diphospho)-1D-myo-inositol tetrakisphosphate + 3 H2O → 3 H+ + myo-inositol 1,3,4,5,6-pentakisphosphate + 3 phosphate | cytoplasm | - | DDP1 [YOR163W] | -
myo-inositol-1-phosphate synthase | D-glucose 6-phosphate → 1D-myo-inositol 1-phosphate | cytoplasm | - | INO1 [YJL153C] | -
myo-inositol 1-phosphatase | 1D-myo-inositol 1-phosphate + H2O → myo-inositol + phosphate | cytoplasm | - | INM2 [YDR287W] or INM1 [YHR046C] | -
PI synthase (1-16:1, 2-16:1), ER membrane | CDP-diacylglycerol (1-16:1, 2-16:1) + myo-inositol → 2 H+ + CMP + 1-phosphatidyl-1D-myo-inositol (1-16:1, 2-16:1) | cytoplasm | - | PIS1 [YPR113W] | -
PI synthase (1-18:0, 2-18:1), ER membrane | CDP-diacylglycerol (1-18:0, 2-18:1) + myo-inositol → 2 H+ + CMP + 1-phosphatidyl-1D-myo-inositol (1-18:0, 2-18:1) | cytoplasm | - | PIS1 [YPR113W] | -
PI 3-P phosphatase (1-16:0, 2-16:1), ER membrane | H2O + 1-phosphatidyl-1D-myo-inositol 3-phosphate (1-16:0, 2-16:1) → 2 H+ + phosphate + 1-phosphatidyl-1D-myo-inositol (1-16:0, 2-16:1) | cytoplasm | - | SAC1 [YKL212W] | -
PI 3-P phosphatase (1-16:1, 2-16:1), ER membrane | H2O + 1-phosphatidyl-1D-myo-inositol 3-phosphate (1-16:1, 2-16:1) → 2 H+ + phosphate + 1-phosphatidyl-1D-myo-inositol (1-16:1, 2-16:1) | cytoplasm | - | SAC1 [YKL212W] | -
PI 3-P phosphatase (1-18:0, 2-16:1), ER membrane | H2O + 1-phosphatidyl-1D-myo-inositol 3-phosphate (1-18:0, 2-16:1) → 2 H+ + phosphate + 1-phosphatidyl-1D-myo-inositol (1-18:0, 2-16:1) | cytoplasm | - | SAC1 [YKL212W] | -
PI 3-P phosphatase (1-18:1, 2-16:1), ER membrane | H2O + 1-phosphatidyl-1D-myo-inositol 3-phosphate (1-18:1, 2-16:1) → 2 H+ + phosphate + 1-phosphatidyl-1D-myo-inositol (1-18:1, 2-16:1) | cytoplasm | - | SAC1 [YKL212W] | -
PI 3-P phosphatase (1-16:0, 2-18:1), ER membrane | H2O + 1-phosphatidyl-1D-myo-inositol 3-phosphate (1-16:0, 2-18:1) → 2 H+ + phosphate + 1-phosphatidyl-1D-myo-inositol (1-16:0, 2-18:1) | cytoplasm | - | SAC1 [YKL212W] | -
PI 3-P phosphatase (1-16:1, 2-18:1), ER membrane | H2O + 1-phosphatidyl-1D-myo-inositol 3-phosphate (1-16:1, 2-18:1) → 2 H+ + phosphate + 1-phosphatidyl-1D-myo-inositol (1-16:1, 2-18:1) | cytoplasm | - | SAC1 [YKL212W] | -
PI 3-P phosphatase (1-18:0, 2-18:1), ER membrane | H2O + 1-phosphatidyl-1D-myo-inositol 3-phosphate (1-18:0, 2-18:1) → 2 H+ + phosphate + 1-phosphatidyl-1D-myo-inositol (1-18:0, 2-18:1) | cytoplasm | - | SAC1 [YKL212W] | -
PI 3-P phosphatase (1-18:1, 2-18:1), ER membrane | H2O + 1-phosphatidyl-1D-myo-inositol 3-phosphate (1-18:1, 2-18:1) → 2 H+ + phosphate + 1-phosphatidyl-1D-myo-inositol (1-18:1, 2-18:1) | cytoplasm | - | SAC1 [YKL212W] | -
PI 3-P phosphatase (1-16:0, 2-16:1), Golgi membrane | H2O + 1-phosphatidyl-1D-myo-inositol 3-phosphate (1-16:0, 2-16:1) → phosphate + 2 H+ + 1-phosphatidyl-1D-myo-inositol (1-16:0, 2-16:1) | cytoplasm | - | SAC1 [YKL212W] | -
PI 3-P phosphatase (1-16:1, 2-16:1), Golgi membrane | H2O + 1-phosphatidyl-1D-myo-inositol 3-phosphate (1-16:1, 2-16:1) → phosphate + 2 H+ + 1-phosphatidyl-1D-myo-inositol (1-16:1, 2-16:1) | cytoplasm | - | SAC1 [YKL212W] | -
PI 3-P phosphatase (1-18:0, 2-16:1), Golgi membrane | H2O + 1-phosphatidyl-1D-myo-inositol 3-phosphate (1-18:0, 2-16:1) → phosphate + 2 H+ + 1-phosphatidyl-1D-myo-inositol (1-18:0, 2-16:1) | cytoplasm | - | SAC1 [YKL212W] | -
PI 3-P phosphatase (1-18:1, 2-16:1), Golgi membrane | H2O + 1-phosphatidyl-1D-myo-inositol 3-phosphate (1-18:1, 2-16:1) → phosphate + 2 H+ + 1-phosphatidyl-1D-myo-inositol (1-18:1, 2-16:1) | cytoplasm | - | SAC1 [YKL212W] | -
PI 3-P phosphatase (1-16:0, 2-18:1), Golgi membrane | H2O + 1-phosphatidyl-1D-myo-inositol 3-phosphate (1-16:0, 2-18:1) → phosphate + 2 H+ + 1-phosphatidyl-1D-myo-inositol (1-16:0, 2-18:1) | cytoplasm | - | SAC1 [YKL212W] | -
PI 3-P phosphatase (1-16:1, 2-18:1), Golgi membrane | H2O + 1-phosphatidyl-1D-myo-inositol 3-phosphate (1-16:1, 2-18:1) → phosphate + 2 H+ + 1-phosphatidyl-1D-myo-inositol (1-16:1, 2-18:1) | cytoplasm | - | SAC1 [YKL212W] | -
PI 3-P phosphatase (1-18:0, 2-18:1), Golgi membrane | H2O + 1-phosphatidyl-1D-myo-inositol 3-phosphate (1-18:0, 2-18:1) → phosphate + 2 H+ + 1-phosphatidyl-1D-myo-inositol (1-18:0, 2-18:1) | cytoplasm | - | SAC1 [YKL212W] | -
PI 3-P phosphatase (1-18:1, 2-18:1), Golgi membrane | H2O + 1-phosphatidyl-1D-myo-inositol 3-phosphate (1-18:1, 2-18:1) → phosphate + 2 H+ + 1-phosphatidyl-1D-myo-inositol (1-18:1, 2-18:1) | cytoplasm | - | SAC1 [YKL212W] | -
PI 4-P phosphatase (1-16:0, 2-16:1), Golgi membrane | H2O + 1-phosphatidyl-1D-myo-inositol 4-phosphate (1-16:0, 2-16:1) → phosphate + 2 H+ + 1-phosphatidyl-1D-myo-inositol (1-16:0, 2-16:1) | cytoplasm | - | SAC1 [YKL212W] | -
PI 4-P phosphatase (1-16:1, 2-16:1), Golgi membrane | H2O + 1-phosphatidyl-1D-myo-inositol 4-phosphate (1-16:1, 2-16:1) → phosphate + 2 H+ + 1-phosphatidyl-1D-myo-inositol (1-16:1, 2-16:1) | cytoplasm | - | SAC1 [YKL212W] | -
PI 4-P phosphatase (1-18:0, 2-16:1), Golgi membrane | H2O + 1-phosphatidyl-1D-myo-inositol 4-phosphate (1-18:0, 2-16:1) → phosphate + 2 H+ + 1-phosphatidyl-1D-myo-inositol (1-18:0, 2-16:1) | cytoplasm | - | SAC1 [YKL212W] | -
PI 4-P phosphatase (1-18:1, 2-16:1), Golgi membrane | H2O + 1-phosphatidyl-1D-myo-inositol 4-phosphate (1-18:1, 2-16:1) → phosphate + 2 H+ + 1-phosphatidyl-1D-myo-inositol (1-18:1, 2-16:1) | cytoplasm | - | SAC1 [YKL212W] | -
PI 4-P phosphatase (1-16:0, 2-18:1), Golgi membrane | H2O + 1-phosphatidyl-1D-myo-inositol 4-phosphate (1-16:0, 2-18:1) → phosphate + 2 H+ + 1-phosphatidyl-1D-myo-inositol (1-16:0, 2-18:1) | cytoplasm | - | SAC1 [YKL212W] | -
PI 4-P phosphatase (1-16:1, 2-18:1), Golgi membrane | H2O + 1-phosphatidyl-1D-myo-inositol 4-phosphate (1-16:1, 2-18:1) → phosphate + 2 H+ + 1-phosphatidyl-1D-myo-inositol (1-16:1, 2-18:1) | cytoplasm | - | SAC1 [YKL212W] | -
PI 4-P phosphatase (1-18:0, 2-18:1), Golgi membrane | H2O + 1-phosphatidyl-1D-myo-inositol 4-phosphate (1-18:0, 2-18:1) → phosphate + 2 H+ + 1-phosphatidyl-1D-myo-inositol (1-18:0, 2-18:1) | cytoplasm | - | SAC1 [YKL212W] | -
PI 4-P phosphatase (1-18:1, 2-18:1), Golgi membrane | H2O + 1-phosphatidyl-1D-myo-inositol 4-phosphate (1-18:1, 2-18:1) → phosphate + 2 H+ + 1-phosphatidyl-1D-myo-inositol (1-18:1, 2-18:1) | cytoplasm | - | SAC1 [YKL212W] | -
PI 4,5-P2 phosphatase (1-16:0, 2-16:1), ER membrane | H2O + 1-phosphatidyl-1D-myo-inositol 4,5-bisphosphate (1-16:0, 2-16:1) → 2 H+ + phosphate + 1-phosphatidyl-1D-myo-inositol 4-phosphate (1-16:0, 2-16:1) | cytoplasm | - | INP54 [YOL065C] | -
PI 4-P phosphatase (1-16:0, 2-16:1), ER membrane | H2O + 1-phosphatidyl-1D-myo-inositol 4-phosphate (1-16:0, 2-16:1) → 2 H+ + phosphate + 1-phosphatidyl-1D-myo-inositol (1-16:0, 2-16:1) | cytoplasm | - | SAC1 [YKL212W] | -
PI 4,5-P2 phosphatase (1-16:1, 2-16:1), ER membrane | H2O + 1-phosphatidyl-1D-myo-inositol 4,5-bisphosphate (1-16:1, 2-16:1) → 2 H+ + phosphate + 1-phosphatidyl-1D-myo-inositol 4-phosphate (1-16:1, 2-16:1) | cytoplasm | - | INP54 [YOL065C] | -
PI 4-P phosphatase (1-16:1, 2-16:1), ER membrane | H2O + 1-phosphatidyl-1D-myo-inositol 4-phosphate (1-16:1, 2-16:1) → 2 H+ + phosphate + 1-phosphatidyl-1D-myo-inositol (1-16:1, 2-16:1) | cytoplasm | - | SAC1 [YKL212W] | -
PI 4,5-P2 phosphatase (1-18:0, 2-16:1), ER membrane | H2O + 1-phosphatidyl-1D-myo-inositol 4,5-bisphosphate (1-18:0, 2-16:1) → 2 H+ + phosphate + 1-phosphatidyl-1D-myo-inositol 4-phosphate (1-18:0, 2-16:1) | cytoplasm | - | INP54 [YOL065C] | -
PI 4-P phosphatase (1-18:0, 2-16:1), ER membrane | H2O + 1-phosphatidyl-1D-myo-inositol 4-phosphate (1-18:0, 2-16:1) → 2 H+ + phosphate + 1-phosphatidyl-1D-myo-inositol (1-18:0, 2-16:1) | cytoplasm | - | SAC1 [YKL212W] | -
PI 4,5-P2 phosphatase (1-18:1, 2-16:1), ER membrane | H2O + 1-phosphatidyl-1D-myo-inositol 4,5-bisphosphate (1-18:1, 2-16:1) → 2 H+ + phosphate + 1-phosphatidyl-1D-myo-inositol 4-phosphate (1-18:1, 2-16:1) | cytoplasm | - | INP54 [YOL065C] | -
PI 4-P phosphatase (1-18:1, 2-16:1), ER membrane | H2O + 1-phosphatidyl-1D-myo-inositol 4-phosphate (1-18:1, 2-16:1) → 2 H+ + phosphate + 1-phosphatidyl-1D-myo-inositol (1-18:1, 2-16:1) | cytoplasm | - | SAC1 [YKL212W] | -
PI 4,5-P2 phosphatase (1-16:0, 2-18:1), ER membrane | H2O + 1-phosphatidyl-1D-myo-inositol 4,5-bisphosphate (1-16:0, 2-18:1) → 2 H+ + phosphate + 1-phosphatidyl-1D-myo-inositol 4-phosphate (1-16:0, 2-18:1) | cytoplasm | - | INP54 [YOL065C] | -
PI 4-P phosphatase (1-16:0, 2-18:1), ER membrane | H2O + 1-phosphatidyl-1D-myo-inositol 4-phosphate (1-16:0, 2-18:1) → 2 H+ + phosphate + 1-phosphatidyl-1D-myo-inositol (1-16:0, 2-18:1) | cytoplasm | - | SAC1 [YKL212W] | -
PI 4,5-P2 phosphatase (1-16:1, 2-18:1), ER membrane | H2O + 1-phosphatidyl-1D-myo-inositol 4,5-bisphosphate (1-16:1, 2-18:1) → 2 H+ + phosphate + 1-phosphatidyl-1D-myo-inositol 4-phosphate (1-16:1, 2-18:1) | cytoplasm | - | INP54 [YOL065C] | -
PI 4-P phosphatase (1-16:1, 2-18:1), ER membrane | H2O + 1-phosphatidyl-1D-myo-inositol 4-phosphate (1-16:1, 2-18:1) → 2 H+ + phosphate + 1-phosphatidyl-1D-myo-inositol (1-16:1, 2-18:1) | cytoplasm | - | SAC1 [YKL212W] | -
PI 4,5-P2 phosphatase (1-18:0, 2-18:1), ER membrane | H2O + 1-phosphatidyl-1D-myo-inositol 4,5-bisphosphate (1-18:0, 2-18:1) → 2 H+ + phosphate + 1-phosphatidyl-1D-myo-inositol 4-phosphate (1-18:0, 2-18:1) | cytoplasm | - | INP54 [YOL065C] | -
PI 4-P phosphatase (1-18:0, 2-18:1), ER membrane | H2O + 1-phosphatidyl-1D-myo-inositol 4-phosphate (1-18:0, 2-18:1) → 2 H+ + phosphate + 1-phosphatidyl-1D-myo-inositol (1-18:0, 2-18:1) | cytoplasm | - | SAC1 [YKL212W] | -
PI 4,5-P2 phosphatase (1-18:1, 2-18:1), ER membrane | H2O + 1-phosphatidyl-1D-myo-inositol 4,5-bisphosphate (1-18:1, 2-18:1) → 2 H+ + phosphate + 1-phosphatidyl-1D-myo-inositol 4-phosphate (1-18:1, 2-18:1) | cytoplasm | - | INP54 [YOL065C] | -
PI 4-P phosphatase (1-18:1, 2-18:1), ER membrane | H2O + 1-phosphatidyl-1D-myo-inositol 4-phosphate (1-18:1, 2-18:1) → 2 H+ + phosphate + 1-phosphatidyl-1D-myo-inositol (1-18:1, 2-18:1) | cytoplasm | - | SAC1 [YKL212W] | -